One subsystem of EMBL GEMs Propionibacterium acidifaciens DSM 21887, a genome-scale metabolic model of Propionibacterium acidifaciens DSM 21887: 59 reactions and 28 genes.
The model file names no subsystems; reactions are grouped by the subsystem or pathway that their identifiers have in BiGG, VMH, KEGG or MetaCyc, so a group may be only a fragment of its pathway.

1. Adenylate kinase, EC 2.7.4.3
   AMP + ATP ⇌ 2 ADP  (cytosol)
   Genes: EGX94_RS02715 [WP_021797988_1]

2. Adentylate kinase (GTP), EC 2.7.4.4
   AMP + GTP ⇌ ADP + GDP  (cytosol)
   Genes: EGX94_RS02715 [WP_021797988_1]

3. Adenosine kinase, EC 2.7.1.74
   Adenosine + ATP → ADP + AMP + H+  (cytosol)
   Genes: EGX94_RS02715 [WP_021797988_1]

4. Adenine phosphoribosyltransferase, EC 2.4.2.8
   Adenine + 5-Phospho-alpha-D-ribose 1-diphosphate → AMP + Diphosphate  (cytosol)
   Genes: EGX94_RS12760 [WP_021797918_1]

5. Ap4A synthetase, EC 2.7.7
   2 ATP + H+ → P1,P4-Bis(5'-adenosyl) tetraphosphate + Diphosphate  (cytosol)
   Genes: WP_028706128.1

6. Ap4A hydrolase, EC 3.6.1.41
   P1,P4-Bis(5'-adenosyl) tetraphosphate + H2O → 2 ADP + 2 H+  (cytosol)

7. ATP amine hydrolysis (spontaneous), EC 3.5.4.18
   ATP + H+ + H2O → ITP + Ammonium  (cytosol)
   Genes: none (spontaneous)

8. Adentylate kinase (ITP)
   AMP + ITP ⇌ ADP + IDP  (cytosol)
   Genes: EGX94_RS02715 [WP_021797988_1]

9. Nucleoside-triphosphatase (ITP), EC 3.6.1.5
   H2O + ITP → H+ + IDP + Phosphate  (cytosol)
   Genes: WP_028706015.1

10. Nucleoside triphosphate pyrophosphorylase (itp), EC 3.6.1.8
   H2O + ITP → H+ + IMP + Diphosphate  (cytosol)
   Genes: EGX94_RS03800 [WP_021798731_1] or WP_028706848.1

11. Cytosine deaminase, EC 3.5.4.1
   Cytosine + H+ + H2O → Ammonium + Uracil  (cytosol)
   Genes: WP_043150210.1

12. Pyrimidine-nucleoside phosphorylase (uracil), EC 2.4.2.3
   Phosphate + Uridine ⇌ Alpha-D-Ribose 1-phosphate + Uracil  (cytosol)
   Genes: EGX94_RS10055 [WP_021796768_1]

13. Uracil phosphoribosyltransferase, EC 2.4.2.9
   5-Phospho-alpha-D-ribose 1-diphosphate + Uracil → Diphosphate + UMP  (cytosol)
   Genes: WP_028706322.1

14. 5'-nucleotidase (UMP), EC 3.1.3.5
   H2O + UMP → Phosphate + Uridine  (cytosol)
   Genes: WP_081660631.1

15. UMP kinase, EC 2.7.4.4
   ATP + UMP ⇌ ADP + UDP  (cytosol)
   Genes: pyrH [WP_021796211_1] or WP_028706061.1

16. Cytidylate kinase (CMP), EC 2.7.4.25
   ATP + CMP ⇌ ADP + CDP  (cytosol)
   Genes: WP_028706061.1

17. Ribonucleoside-diphosphate reductase (CDP), EC 1.17.4.1
   CDP + Reduced thioredoxin → DCDP + H2O + Oxidized thioredoxin  (cytosol)
   Genes: trxA [WP_021798751_1] or WP_028706654.1

18. Cytidylate kinase (dCMP), EC 2.7.4.25
   ATP + DCMP ⇌ ADP + DCDP  (cytosol)
   Genes: WP_028706061.1

19. Guanosine kinase, EC 2.7.1.73
   ATP + Guanosine → ADP + GMP + H+  (cytosol)

20. Guanylate kinase (GMP:ATP), EC 2.7.4.8
   ATP + GMP ⇌ ADP + GDP  (cytosol)
   Genes: gmk [WP_021798923_1]

21. GTP diphosphohydrolase, EC 3.6.1.5
   GTP + 2 H2O → GMP + 2 H+ + 2 Phosphate  (cytosol)
   Genes: WP_028706085.1

22. GTP amine hydrolysis (spontaneous)
   GTP + H+ + H2O → Ammonium + XTP  (cytosol)
   Genes: none (spontaneous)

23. Nucleoside triphosphate pyrophosphorylase (xtp), EC 3.6.1.66
   H2O + XTP → H+ + Diphosphate + Xanthosine 5'-phosphate  (cytosol)
   Genes: WP_028706848.1

24. Guanine phosphoribosyltransferase, EC 2.4.2.8
   Guanine + 5-Phospho-alpha-D-ribose 1-diphosphate → GMP + Diphosphate  (cytosol)
   Genes: hpt [WP_021796752_1] or WP_028706987.1

25. Inosine hydrolase, EC 3.2.2.8
   H2O + Inosine → Hypoxanthine + D-Ribose  (cytosol)
   Genes: EGX94_RS08785 [WP_021798179_1]

26. Hypoxanthine phosphoribosyltransferase (Hypoxanthine), EC 2.4.2.8
   Hypoxanthine + 5-Phospho-alpha-D-ribose 1-diphosphate → IMP + Diphosphate  (cytosol)
   Genes: hpt [WP_021796752_1] or WP_028706987.1

27. Nucleoside-diphosphate kinase (ATP:UDP), EC 2.7.4.6
   ATP + UDP ⇌ ADP + UTP  (cytosol)

28. Nucleoside triphosphate pyrophosphorylase (utp), EC 3.6.1.8
   H2O + UTP → H+ + Diphosphate + UMP  (cytosol)
   Genes: EGX94_RS03800 [WP_021798731_1]

29. Ribonucleoside triphosphate reductase  UTP, EC 1.17.4.2
   Reduced thioredoxin + UTP → DUTP + H2O + Oxidized thioredoxin  (cytosol)
   Genes: WP_081660433.1

30. DUTP diphosphatase, EC 3.6.1.23
   DUTP + H2O → DUMP + H+ + Diphosphate  (cytosol)
   Genes: EGX94_RS03800 [WP_021798731_1] or EGX94_RS03715 [WP_081660737_1]

31. 5'-nucleotidase (dUMP), EC 3.1.3.89
   DUMP + H2O → Deoxyuridine + Phosphate  (cytosol)
   Genes: WP_081660631.1

32. Deoxyuridine kinase (ATP:Deoxyuridine), EC 2.7.1.21
   ATP + Deoxyuridine → ADP + DUMP + H+  (cytosol)

33. Thymidylate synthase, EC 2.1.1.45
   DUMP + 5,10-Methylenetetrahydrofolate → 7,8-Dihydrofolate + DTMP  (cytosol)
   Genes: WP_028706847.1 or WP_051245279.1

34. DTMP kinase, EC 2.7.4.9
   ATP + DTMP ⇌ ADP + DTDP  (cytosol)
   Genes: tmk [WP_028706577_1]

35. Nucleoside-diphosphate kinase (ATP:dTDP), EC 2.7.4.6
   ATP + DTDP ⇌ ADP + DTTP  (cytosol)

36. Nucleoside triphosphate pyrophosphorylase (dttp), EC 3.6.1.19
   DTTP + H2O → DTMP + H+ + Diphosphate  (cytosol)
   Genes: EGX94_RS03800 [WP_021798731_1] or EGX94_RS03715 [WP_081660737_1]

37. 5'-nucleotidase (dTMP), EC 3.1.3.89
   DTMP + H2O → Phosphate + Thymidine  (cytosol)
   Genes: WP_081660631.1

38. Thymidine kinase (ATP:thymidine), EC 2.7.1.21
   ATP + Thymidine → ADP + DTMP + H+  (cytosol)

39. Uridylate kinase (dUMP), EC 2.7.4.9
   ATP + DUMP ⇌ ADP + DUDP  (cytosol)
   Genes: WP_028706061.1

40. Nicotinate-nucleotide adenylyltransferase, EC 2.7.7.18
   ATP + H+ + Nicotinate D-ribonucleotide ⇌ Deamino-NAD+ + Diphosphate  (cytosol)
   Genes: nadD [WP_051245468_1]

41. Nucleoside-triphosphatase (GTP), EC 3.6.5.6
   GTP + H2O → GDP + H+ + Phosphate  (cytosol)
   Genes: WP_028706015.1

42. Nucleoside-triphosphatase (CTP), EC 3.6.1.5
   CTP + H2O → CDP + H+ + Phosphate  (cytosol)
   Genes: WP_028706015.1

43. Nucleoside triphosphate pyrophosphorylase (gtp), EC 3.6.1.8
   GTP + H2O → GMP + H+ + Diphosphate  (cytosol)
   Genes: EGX94_RS03800 [WP_021798731_1]

44. Nucleoside triphosphate pyrophosphorylase (ctp), EC 3.6.1.8
   CTP + H2O → CMP + H+ + Diphosphate  (cytosol)
   Genes: EGX94_RS14140 [WP_021797711_1] or EGX94_RS03800 [WP_021798731_1]

45. Nucleoside triphosphate pyrophosphorylase (atp), EC 3.6.1.8
   ATP + H2O → AMP + H+ + Diphosphate  (cytosol)
   Genes: EGX94_RS03800 [WP_021798731_1]

46. Ribonucleoside-diphosphate reductase (ADP), EC 1.17.4.1
   ADP + Reduced thioredoxin → DADP + H2O + Oxidized thioredoxin  (cytosol)
   Genes: trxA [WP_021798751_1] or WP_028706654.1

47. Deoxyadenylate kinase, EC 2.7.4.3
   ATP + DAMP ⇌ ADP + DADP  (cytosol)
   Genes: EGX94_RS02715 [WP_021797988_1] or WP_028707134.1

48. Ribonucleoside-diphosphate reductase (GDP), EC 1.17.4.1
   GDP + Reduced thioredoxin → DGDP + H2O + Oxidized thioredoxin  (cytosol)
   Genes: trxA [WP_021798751_1] or WP_028706654.1

49. Deoxyguanylate kinase (dGMP:ATP), EC 2.7.4.8
   ATP + DGMP ⇌ ADP + DGDP  (cytosol)
   Genes: gmk [WP_021798923_1]

50. Nucleoside-diphosphate kinase (ATP:dGDP), EC 2.7.4.6
   ATP + DGDP ⇌ ADP + DGTP  (cytosol)

51. Nucleoside triphosphate pyrophosphorylase (dgtp), EC 3.6.1.19
   DGTP + H2O → DGMP + H+ + Diphosphate  (cytosol)
   Genes: EGX94_RS03800 [WP_021798731_1]

52. Nucleoside triphosphate tripolyhydrolase, EC 3.1.5.1
   DGTP + H2O → Deoxyguanosine + Inorganic triphosphate  (cytosol)
   Genes: WP_028707232.1

53. Ribonucleoside-diphosphate reductase (UDP), EC 1.17.4.1
   Reduced thioredoxin + UDP → DUDP + H2O + Oxidized thioredoxin  (cytosol)
   Genes: trxA [WP_021798751_1] or WP_028706654.1

54. Ribonucleoside triphosphate reductase  ATP, EC 1.17.4.2
   ATP + Reduced thioredoxin → DATP + H2O + Oxidized thioredoxin  (cytosol)
   Genes: WP_081660433.1

55. Nucleoside triphosphate pyrophosphorylase (datp), EC 3.6.1.19
   DATP + H2O → DAMP + H+ + Diphosphate  (cytosol)
   Genes: EGX94_RS03800 [WP_021798731_1]

56. Ribonucleoside triphosphate reductase  GTP, EC 1.17.4.2
   GTP + Reduced thioredoxin → DGTP + H2O + Oxidized thioredoxin  (cytosol)
   Genes: WP_081660433.1

57. Ribonucleoside triphosphate reductase  CTP, EC 1.17.4.2
   CTP + Reduced thioredoxin → DCTP + H2O + Oxidized thioredoxin  (cytosol)
   Genes: WP_081660433.1

58. Nucleoside triphosphate pyrophosphorylase (dctp), EC 3.6.1.65
   DCTP + H2O → DCMP + H+ + Diphosphate  (cytosol)
   Genes: EGX94_RS14140 [WP_021797711_1] or EGX94_RS03800 [WP_021798731_1] or EGX94_RS03715 [WP_081660737_1]

59. Xanthine phosphoribosyltransferase, EC 2.4.2.8
   5-Phospho-alpha-D-ribose 1-diphosphate + Xanthine → Diphosphate + Xanthosine 5'-phosphate  (cytosol)
   Genes: WP_028706987.1

Subsystem: Nucleotide Salvage Pathway